Pentose and glucuronate interconversions in Bifidobacterium longum infantis 157F-NC
Subsystem of AGORA 1.03 Bifidobacterium longum infantis 157F-NC, a genome-scale metabolic model of Bifidobacterium longum infantis 157F-NC. It holds 9 reactions and 5 genes.

1. L-arabinitol:NADP oxidoreductase
   L-arabinitol + Nicotinamide adenine dinucleotide phosphate ⇌ L-arabinose + proton + Nicotinamide adenine dinucleotide phosphate - reduced  (cytosol)
   Genes: 565040.3.peg.365

2. L-arabinose isomerase, EC 5.3.1.4, 5.3.1.5
   L-arabinose ⇌ L-Ribulose  (cytosol)
   Genes: 565040.3.peg.348

3. glucuronate isomerase (D-glucuronate), EC 5.3.1.12
   D-glucuronate ⇌ D-Fructuronate  (cytosol)

4. Mannonate oxidoreductase, EC 1.1.1.57
   D-Mannonate + Nicotinamide adenine dinucleotide ⇌ D-Fructuronate + proton + Nicotinamide adenine dinucleotide - reduced  (cytosol)

5. D-mannonate hydrolyase, EC 4.2.1.8
   D-Mannonate → 2-Dehydro-3-deoxy-D-gluconate + Water  (cytosol)

6. 2-dehydro-3-deoxygluconokinase, EC 2.7.1.178, 2.7.1.45
   2-Dehydro-3-deoxy-D-gluconate + ATP → 2-Dehydro-3-deoxy-D-gluconate 6-phosphate + ADP + proton  (cytosol)

7. L-ribulose-5-phosphate 3-epimerase
   L-Ribulose 5-phosphate ⇌ L-Xylulose 5-phosphate  (cytosol)
   Genes: 565040.3.peg.1024

8. L-ribulose-phosphate 4-epimerase, EC 5.1.3.4
   L-Ribulose 5-phosphate ⇌ D-xylulose 5-phosphate(2-)  (cytosol)
   Genes: 565040.3.peg.347

9. xylose isomerase, EC 5.3.1.5
   aldehydo-D-xylose ⇌ D-xylulose  (cytosol)
   Genes: 565040.3.peg.1665

Genes: 565040.3.peg.365, 565040.3.peg.348, 565040.3.peg.1024, 565040.3.peg.347, 565040.3.peg.1665